# Glycolysis / Gluconeogenesis - Corynebacterium diphtheriae NCTC11397
KEGG pathway cdip00010
Organism: Corynebacterium diphtheriae NCTC11397 (Prokaryotes > Bacteria > Actinomycetota > Corynebacterium)
Projected from a reference pathway through KEGG orthologs, so not all of it need apply to this organism.
Class: Metabolism > Carbohydrate metabolism

Glycolysis is the process of converting glucose into pyruvate and generating small amounts of ATP (energy) and NADH (reducing power). It is a central pathway that produces important precursor metabolites: six-carbon compounds of glucose-6P and fructose-6P and three-carbon compounds of glycerone-P, glyceraldehyde-3P, glycerate-3P, phosphoenolpyruvate, and pyruvate. Acetyl-CoA, another important precursor metabolite, is produced by oxidative decarboxylation of pyruvate. When the enzyme genes of this pathway are examined in completely sequenced genomes, the reaction steps of three-carbon compounds from glycerone-P to pyruvate form a conserved core module, which is found in almost all organisms and which sometimes contains operon structures in bacterial genomes. Gluconeogenesis is a synthesis pathway of glucose from noncarbohydrate precursors. It is essentially a reversal of glycolysis with minor variations of alternative paths.

Glycolysis (Embden-Meyerhof pathway), glucose => pyruvate (module M00001, complete in this genome):
1) alpha-D-Glucose => alpha-D-Glucose 6-phosphate. ATP + alpha-D-Glucose <=> ADP + alpha-D-Glucose 6-phosphate (R01786, EC 2.7.1.2). Catalysed by glucokinase: nagK (ERS451417_00452), glk (ERS451417_01643). Alternatively: Polyphosphate + alpha-D-Glucose <=> Polyphosphate + alpha-D-Glucose 6-phosphate (R02189, EC 2.7.1.63). Catalysed by polyphosphate glucokinase: ppgK (ERS451417_01427).
2) alpha-D-Glucose 6-phosphate <=> D-Fructose 6-phosphate (R13199, EC 5.3.1.9). Catalysed by glucose-6-phosphate isomerase: pgi (ERS451417_00739).
3) D-Fructose 6-phosphate => D-Fructose 1,6-bisphosphate. ATP + D-Fructose 6-phosphate <=> ADP + D-Fructose 1,6-bisphosphate (R00756, EC 2.7.1.11). Catalysed by ATP-dependent phosphofructokinase / diphosphate-dependent phosphofructokinase: pfkA (ERS451417_00998).
4) D-Fructose 1,6-bisphosphate <=> Glycerone phosphate + D-Glyceraldehyde 3-phosphate (R01068, EC 4.1.2.13). Catalysed by fructose-bisphosphate aldolase, class II: fda (ERS451417_02120).
5) Glycerone phosphate <=> D-Glyceraldehyde 3-phosphate. D-Glyceraldehyde 3-phosphate <=> Glycerone phosphate (R01015, EC 5.3.1.1). Catalysed by triosephosphate isomerase (TIM): tpi (ERS451417_01308).
6) D-Glyceraldehyde 3-phosphate <=> 3-Phospho-D-glyceroyl phosphate. D-Glyceraldehyde 3-phosphate + Orthophosphate + NAD+ <=> 3-Phospho-D-glyceroyl phosphate + NADH + H+ (R01061, EC 1.2.1.12). Catalysed by glyceraldehyde 3-phosphate dehydrogenase (phosphorylating): gapB (ERS451417_00794), gapA (ERS451417_01310).
7) 3-Phospho-D-glyceroyl phosphate <=> 3-Phospho-D-glycerate. ATP + 3-Phospho-D-glycerate <=> ADP + 3-Phospho-D-glyceroyl phosphate (R01512, EC 2.7.2.3). Catalysed by phosphoglycerate kinase: pgk (ERS451417_01309).
8) 3-Phospho-D-glycerate <=> 2-Phospho-D-glycerate. 2-Phospho-D-glycerate <=> 3-Phospho-D-glycerate (R01518, EC 5.4.2.11). Catalysed by 2,3-bisphosphoglycerate-dependent phosphoglycerate mutase: gpmA (ERS451417_00311).
9) 2-Phospho-D-glycerate <=> Phosphoenolpyruvate. 2-Phospho-D-glycerate <=> Phosphoenolpyruvate + H2O (R00658, EC 4.2.1.11). Catalysed by enolase 1/2/3: eno (ERS451417_00818).
10) Phosphoenolpyruvate => Pyruvate. ATP + Pyruvate <=> ADP + Phosphoenolpyruvate (R00200, EC 2.7.1.40). Catalysed by pyruvate kinase: pyk (ERS451417_01575).

Gluconeogenesis, oxaloacetate => fructose-6P (module M00003, complete in this genome):
1) Oxaloacetate => Phosphoenolpyruvate. GTP + Oxaloacetate <=> GDP + Phosphoenolpyruvate + CO2 (R00431, EC 4.1.1.32). Catalysed by phosphoenolpyruvate carboxykinase (GTP): pckG (ERS451417_02210). Alternatively: ITP + Oxaloacetate <=> IDP + Phosphoenolpyruvate + CO2 (R00726, EC 4.1.1.32). Catalysed by phosphoenolpyruvate carboxykinase (GTP): pckG.
2) Phosphoenolpyruvate <=> 2-Phospho-D-glycerate. Reaction R00658 (eno), as in step 9 of module M00001.
3) 2-Phospho-D-glycerate <=> 3-Phospho-D-glycerate. Reaction R01518 (gpmA), as in step 8 of module M00001.
4) 3-Phospho-D-glycerate <=> 3-Phospho-D-glyceroyl phosphate. Reaction R01512 (pgk), as in step 7 of module M00001.
5) 3-Phospho-D-glyceroyl phosphate <=> D-Glyceraldehyde 3-phosphate. Reaction R01061 (gapB, gapA), as in step 6 of module M00001.
6) D-Glyceraldehyde 3-phosphate <=> Glycerone phosphate. Reaction R01015 (tpi), as in step 5 of module M00001.
7) Glycerone phosphate + D-Glyceraldehyde 3-phosphate <=> D-Fructose 1,6-bisphosphate. Reaction R01068 (fda), as in step 4 of module M00001.
8) D-Fructose 1,6-bisphosphate => D-Fructose 6-phosphate. D-Fructose 1,6-bisphosphate + H2O <=> D-Fructose 6-phosphate + Orthophosphate (R00762, EC 3.1.3.11). Catalysed by fructose-1,6-bisphosphatase II: fbp (ERS451417_00843).

Pyruvate oxidation, pyruvate => acetyl-CoA (module M00307, complete in this genome):
1) Pyruvate + Thiamin diphosphate => 2-(alpha-Hydroxyethyl)thiamine diphosphate. Pyruvate + Thiamin diphosphate <=> 2-(alpha-Hydroxyethyl)thiamine diphosphate + CO2 (R00014, EC 1.2.4.1). Catalysed by pyruvate dehydrogenase E1 component: aceE (ERS451417_01700).
2) 2-(alpha-Hydroxyethyl)thiamine diphosphate + Enzyme N6-(lipoyl)lysine <=> [Dihydrolipoyllysine-residue acetyltransferase] S-acetyldihydrolipoyllysine + Thiamin diphosphate (R03270, EC 1.2.4.1). Catalysed by pyruvate dehydrogenase E1 component: aceE.
3) [Dihydrolipoyllysine-residue acetyltransferase] S-acetyldihydrolipoyllysine <=> Acetyl-CoA + Enzyme N6-(dihydrolipoyl)lysine. Acetyl-CoA + Enzyme N6-(dihydrolipoyl)lysine <=> CoA + [Dihydrolipoyllysine-residue acetyltransferase] S-acetyldihydrolipoyllysine (R02569, EC 2.3.1.12). Catalysed by pyruvate dehydrogenase E2 component (dihydrolipoyllysine-residue acetyltransferase): sucB (ERS451417_01663).
* Alternative to steps 1-3: Pyruvate => Acetyl-CoA. Pyruvate + CoA + NAD+ <=> Acetyl-CoA + CO2 + NADH + H+ (R00209, EC 1.2.1.104). Catalysed by pyruvate dehydrogenase E1 component: aceE; dihydrolipoyl dehydrogenase: lpd (ERS451417_00291); pyruvate dehydrogenase E2 component (dihydrolipoyllysine-residue acetyltransferase): sucB.
4) Enzyme N6-(dihydrolipoyl)lysine <=> Enzyme N6-(lipoyl)lysine. Enzyme N6-(dihydrolipoyl)lysine + NAD+ <=> Enzyme N6-(lipoyl)lysine + NADH + H+ (R07618, EC 1.8.1.4). Catalysed by dihydrolipoyl dehydrogenase: lpd.

Further reactions:
* alpha-D-Glucose <=> beta-D-Glucose (R01602, EC 5.1.3.3). Catalysed by aldose 1-epimerase: galM (ERS451417_00914).
* beta-D-Glucose => beta-D-Glucose 6-phosphate. ATP + beta-D-Glucose <=> ADP + beta-D-Glucose 6-phosphate (R01600, EC 2.7.1.2). Catalysed by glucokinase: nagK, glk.
* beta-D-Glucose => beta-D-Glucose 6-phosphate. Polyphosphate + beta-D-Glucose <=> Polyphosphate + beta-D-Glucose 6-phosphate (R02187, EC 2.7.1.63). Catalysed by polyphosphate glucokinase: ppgK.
* alpha-D-Glucose 6-phosphate <=> beta-D-Glucose 6-phosphate (R02739, EC 5.1.3.15, 5.3.1.9). Catalysed by glucose-6-phosphate 1-epimerase: yeaD (ERS451417_02369); glucose-6-phosphate isomerase: pgi.
* alpha-D-Glucose 6-phosphate <=> beta-D-Fructose 6-phosphate (R02740, EC 5.3.1.9). Catalysed by glucose-6-phosphate isomerase: pgi.
* D-Fructose 6-phosphate <=> D-Fructose 1,6-bisphosphate. Diphosphate + D-Fructose 6-phosphate <=> Orthophosphate + D-Fructose 1,6-bisphosphate (R00764, EC 2.7.1.90). Catalysed by ATP-dependent phosphofructokinase / diphosphate-dependent phosphofructokinase: pfkA.
* Acetaldehyde <=> Acetate. Acetaldehyde + NADP+ + H2O <=> Acetate + NADPH + H+ (R00711, EC 1.2.1.-). Catalysed by aldehyde dehydrogenase: aldA (ERS451417_02140).
* (S)-Lactate <=> Pyruvate. (S)-Lactate + NAD+ <=> Pyruvate + NADH + H+ (R00703, EC 1.1.1.27). Catalysed by L-lactate dehydrogenase: ldh (ERS451417_00349), ldhA (ERS451417_02277).
* Ethanol <=> Acetaldehyde. Ethanol + NAD+ <=> Acetaldehyde + NADH + H+ (R00754, EC 1.1.1.1). Catalysed by alcohol dehydrogenase, propanol-preferring: adhA (ERS451417_02139).
* D-Glucose 1-phosphate <=> alpha-D-Glucose 6-phosphate (R00959, EC 5.4.2.2). Catalysed by phosphoglucomutase: pgm (ERS451417_01883).

Modules complete in this genome:
* Glycolysis, core module involving three-carbon compounds (M00002)
* Gluconeogenesis, oxaloacetate => fructose-6P (M00003)
* Glycolysis (Embden-Meyerhof pathway), glucose => pyruvate (M00001)
* Pyruvate oxidation, pyruvate => acetyl-CoA (M00307)
